# Cardiolipin Biosynthesis CL(i-13:0/a-15:0/i-24:0/i-22:0) (SMP0055906, PW056823)

Organism: Homo sapiens
Category: Disease

## Summary
Cardiolipin (CL) is an important component of the inner mitochondrial membrane where it constitutes about 20% of the total lipid composition. It is essential for the optimal function of numerous enzymes that are involved in mitochondrial energy metabolism. (Wikipedia) Cardiolipin biosynthesis occurs mainly in the mitochondria, but there also exists an alternative synthesis route for CDP-diacylglycerol that takes place in the endoplasmic reticulum. This second route may supplement this pathway. All membrane-localized enzymes are coloured dark green in the image. First, dihydroxyacetone phosphate (or glycerone phosphate) from glycolysis is used by the cytosolic enzyme glycerol-3-phosphate dehydrogenase [NAD(+)] to synthesize sn-glycerol 3-phosphate. Second, the mitochondrial outer membrane enzyme glycerol-3-phosphate acyltransferase esterifies an acyl-group to the sn-1 position of sn-glycerol 3-phosphate to form 1-acyl-sn-glycerol 3-phosphate (lysophosphatidic acid or LPA). Third, the enzyme 1-acyl-sn-glycerol-3-phosphate acyltransferase converts LPA into phosphatidic acid (PA or 1,2-diacyl-sn-glycerol 3-phosphate) by esterifying an acyl-group to the sn-2 position of the glycerol backbone. PA is then transferred to the inner mitochondrial membrane to continue cardiolipin synthesis. Fourth, magnesium-dependent phosphatidate cytidylyltransferase catalyzes the conversion of PA into CDP-diacylglycerol. Fifth, CDP-diacylglycerol--glycerol-3-phosphate 3-phosphatidyltransferase synthesizes phosphatidylglycerophosphate (PGP). Sixth, phosphatidylglycerophosphatase and protein-tyrosine phosphatase dephosphorylates PGP to form phosphatidylglycerol (PG). Last, cardiolipin synthase catalyzes the synthesis of cardiolipin by transferring a phosphatidyl group from a second CDP-diacylglycerol to PG. It requires a divalent metal cation cofactor. Newly synthesized cardiolipins undergo remodeling, a process carried out by the enzyme tafazzin. A mutated tafazzin gene disrupts this post-synthetic remodeling and causes Barth syndrome (BTHS), an X-linked human disease (PMID: 16973164). BTHS patients seem to lack acyl specificity and consequently, many potential cardiolipin species can exist (PMID: 16226238).

## Reactions and transport
1. NADH + Dihydroxyacetone phosphate + Hydrogen Ion => NAD + Glycerol 3-phosphate; catalysed by Glycerol-3-phosphate dehydrogenase [NAD(+)], cytoplasmic (GPD1)
2. Isotridecanoyl-CoA + Glycerol 3-phosphate => Coenzyme A + LPA(i-13:0/0:0); catalysed by Glycerol-3-phosphate acyltransferase 1, mitochondrial (GPAM)
3. LPA(i-13:0/0:0) + Anteisopentadecanoyl-CoA => Coenzyme A + PA(i-13:0/a-15:0); catalysed by 1-acyl-sn-glycerol-3-phosphate acyltransferase epsilon (AGPAT5)
4. Cytidine triphosphate + PA(i-13:0/a-15:0) => CDP-DG(i-13:0/a-15:0) + Pyrophosphate; catalysed by Phosphatidate cytidylyltransferase 2 (CDS2); EC 2.7.7.41
5. CDP-DG(i-13:0/a-15:0) + Glycerol 3-phosphate => PGP(i-13:0/a-15:0) + Cytidine monophosphate; catalysed by CDP-diacylglycerol--glycerol-3-phosphate 3-phosphatidyltransferase, mitochondrial (PGS1); EC 2.7.8.5
6. PGP(i-13:0/a-15:0) + Water => PG(i-13:0/a-15:0) + Phosphate; catalysed by Phosphatidylglycerophosphatase and protein-tyrosine phosphatase 1 (PTPMT1)
7. CDP-DG(i-24:0/i-22:0) + PG(i-13:0/a-15:0) => Cytidine monophosphate + CL(i-13:0/a-15:0/i-24:0/i-22:0); catalysed by Cardiolipin synthase (CRLS1)

## Linked pathways
Glycolysis via Dihydroxyacetone phosphate

## Proteins
Phosphatidate cytidylyltransferase 2 (CDS2, O95674); Cardiolipin synthase (CRLS1, Q9UJA2); CDP-diacylglycerol--glycerol-3-phosphate 3-phosphatidyltransferase, mitochondrial (PGS1, Q32NB8); Glycerol-3-phosphate acyltransferase 1, mitochondrial (GPAM, Q9HCL2); Glycerol-3-phosphate dehydrogenase [NAD(+)], cytoplasmic (GPD1, P21695); Phosphatidylglycerophosphatase and protein-tyrosine phosphatase 1 (PTPMT1, Q8WUK0); 1-acyl-sn-glycerol-3-phosphate acyltransferase epsilon (AGPAT5, Q9NUQ2)

## Metabolites
Anteisopentadecanoyl-CoA; CDP-DG(i-13:0/a-15:0); CDP-DG(i-24:0/i-22:0); CL(i-13:0/a-15:0/i-24:0/i-22:0); Coenzyme A; Cytidine monophosphate; Cytidine triphosphate; Dihydroxyacetone phosphate; Glycerol 3-phosphate; Hydrogen Ion; Isotridecanoyl-CoA; LPA(i-13:0/0:0); NAD; NADH; PA(i-13:0/a-15:0); PG(i-13:0/a-15:0); PGP(i-13:0/a-15:0); Phosphate; Pyrophosphate; Water

## References
PMID 16678169, PMID 21173190, PMID 22409430, PMID 18238778, PMID 16460752, PMID 24549054, PMID 7772607, PMID 14702039, PMID 17974005